Isoquinoline alkaloid biosynthesis in Lactobacillus casei (strain BL23)
Subsystem of Path2Models BMID000000140353, a genome-scale metabolic model of Lactobacillus casei (strain BL23). It holds 2 reactions and 2 genes.
The model assigns no subsystems; reactions are grouped by the KEGG pathway of their KEGG reaction, so a group may be only a fragment of its pathway. Arrows are two-way because the pipeline did not curate directions.

- 2-oxoglutarate + L-tyrosine zwitterion <=> 3-(4-hydroxyphenyl)pyruvate + L-glutamate in the intracellular. L-tyrosine:2-oxoglutarate aminotransferase (EC 2.6.1.1, 2.6.1.5, 2.6.1.57, 2.6.1.9), encoded by LCABL_16480 or LCABL_16580.
- H(+) + H2O + dioxygen + L-tyrosine zwitterion <=> H(+) + NH4(+) + 3-(4-hydroxyphenyl)pyruvate + hydrogen peroxide in the intracellular. L-Tyrosine:oxygen oxidoreductase (deaminating) (EC 1.4.3.2), encoded by LCABL_16480 or LCABL_16580.

Genes: LCABL_16480, LCABL_16580